Vitamin B6 metabolism in Erwinia billingiae Eb661
Subsystem of KBase model GCF_000196615.1, a genome-scale metabolic model of Erwinia billingiae Eb661. It holds 12 reactions and 10 genes.
The model file names no subsystems; reactions are grouped by the subsystem or pathway that their identifiers have in BiGG, VMH, KEGG or MetaCyc, so a group may be only a fragment of its pathway.

reaction | equation | compartment | EC | gene rule | PMID
pyridoxine 5'-phosphate synthase | 1-deoxy-D-xylulose5-phosphate + 3-Amino-2-oxopropyl phosphate -> 2 H2O + Phosphate + H+ + Pyridoxine phosphate | cytosol | 2.6.99.2 | pdxJ [EBC_RS18735] | -
ATP:pyridoxine 5'-phosphotransferase | ATP + Pyridoxol <-> ADP + H+ + Pyridoxine phosphate | cytosol | 2.7.1.-, 2.7.1.35 | pdxY [EBC_RS11495] | -
Pyridoxine 5-phosphate:oxygen oxidoreductase (deaminating) | O2 + Pyridoxine phosphate -> Pyridoxal phosphate + H2O2 | cytosol | 1.4.3.5 | pdxH [EBC_RS11485] | -
ATP:pyridoxal 5'-phosphotransferase | ATP + Pyridoxal <-> ADP + Pyridoxal phosphate + H+ | cytosol | 2.7.1.35 | pdxY [EBC_RS11495] | -
D-erythrose 4-phosphate:NAD+ oxidoreductase | H2O + NAD + D-Erythrose4-phosphate -> NADH + 2 H+ + 4-Phosphoerythronate | cytosol | 1.2.1.72 | gapA [EBC_RS13865] or epd [EBC_RS20010] | -
4-phospho-D-erythronate:NAD+ 2-oxidoreductase | NAD + 4-Phosphoerythronate <-> NADH + H+ + 2-Oxo-3-hydroxy-4-phosphobutanoate | cytosol | 1.1.1.290 | pdxB [EBC_RS17270] | -
O-Phospho-4-hydroxy-L-threonine:2-oxoglutarate aminotransferase | 2-Oxoglutarate + 4-(Phosphonooxy)-threonine <-> L-Glutamate + 2-Oxo-3-hydroxy-4-phosphobutanoate | cytosol | 2.6.1.52 | serC [EBC_RS09245] | -
NAD-dependent threonine 4-phosphate dehydrogenase | NAD + 4-(Phosphonooxy)-threonine <-> NADH + H+ + 2-Amino-3-oxo-4-phosphonooxybutyrate | cytosol | 1.1.1.262 | EBC_RS05485 and pdxA [EBC_RS05090] | -
O-Phospho-4-hydroxy-L-threonine phospho-lyase (adding water) | H2O + 4-(Phosphonooxy)-threonine -> Phosphate + 4-Hydroxy-L-threonine | cytosol | 4.2.3.1 | thrC [EBC_RS04935] | -
ATP:pyridoxal 5'-phosphotransferase | ATP + PM <-> ADP + H+ + Pyridoxamine phosphate | cytosol | 2.7.1.35 | pdxY [EBC_RS11495] | -
Pyridoxamine-5'-phosphate:oxygen oxidoreductase (deaminating) | H2O + O2 + Pyridoxamine phosphate -> NH3 + Pyridoxal phosphate + H2O2 | cytosol | 1.4.3.5 | pdxH [EBC_RS11485] | -
Pyridoxal 5-phosphate synthase | L-Glutamine + Glyceraldehyde3-phosphate + D-Ribulose5-phosphate -> 3 H2O + Phosphate + Pyridoxal phosphate + L-Glutamate + H+ | cytosol | - | - | -